EMBL GEMs Lactobacillus reuteri DSM 20016: Sulfur metabolism
Organism: Lactobacillus reuteri DSM 20016
3 reactions.
The model file names no subsystems; reactions are grouped by the subsystem or pathway that their identifiers have in BiGG, VMH, KEGG or MetaCyc, so a group may be only a fragment of its pathway.

1. Adenosine 5'-phosphosulfate reductase;, EC 1.8.4.10
   Adenosine 5'-phosphosulfate + Reduced thioredoxin → AMP + 2 H+ + Sulfite + Oxidized thioredoxin  (cytosol)

2. Thiosulfate Reductase, EC 2.8.1.3
   2 Reduced glutathione + Thiosulfate ⇌ Oxidized glutathione + Hydrogen sulfide + Sulfite  (cytosol)

3. Sulfite reductase (menaquinol) periplasmic
   3 Menaquinol 8 [cytosol] + 2 H+ [periplasm] + Sulfite [periplasm] → 3 Menaquinone 8 [cytosol] + 3 H2O [periplasm] + Hydrogen sulfide [periplasm]